A KEGG organism pathway
Organism: Mucilaginibacter ginsenosidivorans (Prokaryotes > Bacteria > Bacteroidota > Mucilaginibacter) (part 4 of 7)
Projected from a reference pathway through KEGG orthologs, so not all of it need apply to this organism.

Reaction sequence 55 (genes listed for only part of it):
1. D-Galacturonate <=> D-Tagaturonate (R01983, EC 5.3.1.12). Catalysed by glucuronate isomerase: uxaC.
2. D-Tagaturonate <=> D-Altronate. Reaction R02555. No gene is listed for this step.
3. D-Altronate <=> 2-Dehydro-3-deoxy-D-gluconate. D-Altronate <=> 2-Dehydro-3-deoxy-D-gluconate + H2O (R01540, EC 4.2.1.7). Catalysed by altronate hydrolase: FRZ54_12025.
4. 2-Dehydro-3-deoxy-D-gluconate <=> 2-Dehydro-3-deoxy-6-phospho-D-gluconate. Reaction R01541 (FRZ54_04490), as in step 4 of reaction sequence 52.
5. 2-Dehydro-3-deoxy-6-phospho-D-gluconate <=> Pyruvate + D-Glyceraldehyde 3-phosphate. Reaction R05605 (FRZ54_04485), as in step 5 of reaction sequence 52.

Reaction sequence 56 (genes listed for only part of it):
1. GTP <=> (8S)-3',8-Cyclo-7,8-dihydroguanosine 5'-triphosphate. GTP + S-Adenosyl-L-methionine + Reduced acceptor <=> (8S)-3',8-Cyclo-7,8-dihydroguanosine 5'-triphosphate + 5'-Deoxyadenosine + L-Methionine + Acceptor (R09394, EC 4.1.99.22). Catalysed by GTP 3',8-cyclase: moaA (FRZ54_18130).
2. (8S)-3',8-Cyclo-7,8-dihydroguanosine 5'-triphosphate <=> Precursor Z. (8S)-3',8-Cyclo-7,8-dihydroguanosine 5'-triphosphate + H2O <=> Precursor Z + Diphosphate (R11372, EC 4.6.1.17). Catalysed by cyclic pyranopterin monophosphate synthase: moaC (FRZ54_18120).
3. Precursor Z <=> Molybdopterin. Precursor Z + 2 Thiocarboxy-[sulfur-carrier protein] <=> Molybdopterin + 2 Sulfur-carrier protein (R09395, EC 2.8.1.12). Catalysed by molybdopterin synthase catalytic subunit: FRZ54_18105.
4. Molybdopterin <=> Adenylated molybdopterin. Reaction R09726. No gene is listed for this step.
5. Adenylated molybdopterin <=> Molybdoenzyme molybdenum cofactor. Adenylated molybdopterin + Molybdate <=> Molybdoenzyme molybdenum cofactor + AMP + H2O (R09735, EC 2.10.1.1). Catalysed by molybdopterin molybdotransferase: FRZ54_18125.

Reaction sequence 57 (genes listed for only part of it):
1. D-Fructose 6-phosphate <=> D-Glucosamine 6-phosphate. L-Glutamine + D-Fructose 6-phosphate <=> L-Glutamate + D-Glucosamine 6-phosphate (R00768, EC 2.6.1.16). Catalysed by glutamine---fructose-6-phosphate transaminase (isomerizing): glmS (FRZ54_02610).
2. D-Glucosamine 6-phosphate <=> alpha-D-Glucosamine 1-phosphate. Reaction R02060. No gene is listed for this step.
3. alpha-D-Glucosamine 1-phosphate <=> N-Acetyl-alpha-D-glucosamine 1-phosphate. Reaction R05332. No gene is listed for this step.
4. N-Acetyl-alpha-D-glucosamine 1-phosphate <=> UDP-N-acetyl-alpha-D-glucosamine. Reaction R00416. No gene is listed for this step.
5. UDP-N-acetyl-alpha-D-glucosamine <=> UDP-N-acetyl-3-(1-carboxyvinyl)-D-glucosamine. Phosphoenolpyruvate + UDP-N-acetyl-alpha-D-glucosamine <=> UDP-N-acetyl-3-(1-carboxyvinyl)-D-glucosamine + Orthophosphate (R00660, EC 2.5.1.7). Catalysed by UDP-N-acetylglucosamine 1-carboxyvinyltransferase: murA (FRZ54_20210).
6. UDP-N-acetyl-3-(1-carboxyvinyl)-D-glucosamine <=> UDP-N-acetylmuramate. UDP-N-acetylmuramate + NAD+ <=> UDP-N-acetyl-3-(1-carboxyvinyl)-D-glucosamine + NADH + H+ (R03191, EC 1.3.1.98). Catalysed by UDP-N-acetylmuramate dehydrogenase: murB (FRZ54_23675). Alternatively: UDP-N-acetylmuramate + NADP+ <=> UDP-N-acetyl-3-(1-carboxyvinyl)-D-glucosamine + NADPH + H+ (R03192, EC 1.3.1.98). Catalysed by UDP-N-acetylmuramate dehydrogenase: murB.

Reaction sequence 58:
1. Chorismate <=> Prephenate (R01715, EC 5.4.99.5). Catalysed by chorismate mutase: FRZ54_14570.
2. Prephenate <=> Phenylpyruvate. Prephenate <=> Phenylpyruvate + H2O + CO2 (R01373, EC 4.2.1.51). Catalysed by prephenate dehydratase: FRZ54_14575.
3. Phenylpyruvate <=> L-Phenylalanine. L-Phenylalanine + 2-Oxoglutarate <=> Phenylpyruvate + L-Glutamate (R00694, EC 2.6.1.1, 2.6.1.9). Catalysed by aspartate aminotransferase: FRZ54_01075, FRZ54_14495, FRZ54_19070; histidinol-phosphate aminotransferase: hisC.

Reaction sequence 59 (genes listed for only part of it):
1. Phosphoenolpyruvate <=> (2R)-O-Phospho-3-sulfolactate. (2R)-O-Phospho-3-sulfolactate <=> Sulfite + Phosphoenolpyruvate (R07476, EC 4.4.1.19). Catalysed by phosphosulfolactate synthase: FRZ54_05565.
2. (2R)-O-Phospho-3-sulfolactate <=> (2R)-3-Sulfolactate. (2R)-O-Phospho-3-sulfolactate + H2O <=> (2R)-3-Sulfolactate + Orthophosphate (R05789, EC 3.1.3.71). Catalysed by 2-phosphosulfolactate phosphatase: FRZ54_04055.
3. (2R)-3-Sulfolactate <=> 3-Sulfopyruvate. (2R)-3-Sulfolactate + NAD+ <=> 3-Sulfopyruvate + NADH + H+ (R07136, EC 1.1.1.37). Catalysed by malate dehydrogenase: mdh.
4. 3-Sulfopyruvate <=> Sulfoacetaldehyde. Reaction R05774. No gene is listed for this step.
5. Sulfoacetaldehyde <=> Coenzyme M. Reaction R09153. No gene is listed for this step.

Reaction sequence 60:
1. Dimethylallyl diphosphate + Isopentenyl diphosphate <=> Geranyl diphosphate. Dimethylallyl diphosphate + Isopentenyl diphosphate <=> Diphosphate + Geranyl diphosphate (R01658, EC 2.5.1.1). Catalysed by geranylgeranyl diphosphate synthase, type II: FRZ54_18330.
2. Geranyl diphosphate + Isopentenyl diphosphate <=> trans,trans-Farnesyl diphosphate. Geranyl diphosphate + Isopentenyl diphosphate <=> Diphosphate + trans,trans-Farnesyl diphosphate (R02003, EC 2.5.1.10). Catalysed by geranylgeranyl diphosphate synthase, type II: FRZ54_18330.
3. trans,trans-Farnesyl diphosphate + Isopentenyl diphosphate <=> Geranylgeranyl diphosphate. trans,trans-Farnesyl diphosphate + Isopentenyl diphosphate <=> Diphosphate + Geranylgeranyl diphosphate (R02061, EC 2.5.1.29). Catalysed by geranylgeranyl diphosphate synthase, type II: FRZ54_18330.

Reaction sequence 61 (genes listed for only part of it):
1. Sedoheptulose 7-phosphate <=> D-glycero-beta-D-manno-Heptose 7-phosphate (R05645, EC 5.3.1.28). Catalysed by D-sedoheptulose 7-phosphate isomerase: gmhA (FRZ54_20500).
2. D-glycero-beta-D-manno-Heptose 7-phosphate <=> D-glycero-beta-D-manno-Heptose 1,7-bisphosphate. Reaction R05646. No gene is listed for this step.
3. D-glycero-beta-D-manno-Heptose 1,7-bisphosphate <=> D-glycero-beta-D-manno-Heptose 1-phosphate. D-glycero-beta-D-manno-Heptose 1,7-bisphosphate + H2O <=> D-glycero-beta-D-manno-Heptose 1-phosphate + Orthophosphate (R05647, EC 3.1.3.82). Catalysed by D-glycero-D-manno-heptose 1,7-bisphosphate phosphatase: FRZ54_13735.
4. D-glycero-beta-D-manno-Heptose 1-phosphate <=> ADP-D-glycero-beta-D-manno-heptose. ATP + D-glycero-beta-D-manno-Heptose 1-phosphate <=> Diphosphate + ADP-D-glycero-beta-D-manno-heptose (R05644, EC 2.7.7.70). Catalysed by D-glycero-beta-D-manno-heptose 1-phosphate adenylyltransferase: rfaE2 (FRZ54_20505).
5. ADP-D-glycero-beta-D-manno-heptose <=> ADP-L-glycero-beta-D-manno-heptose. Reaction R05176. No gene is listed for this step.

Reaction sequence 62 (genes listed for only part of it):
1. Tetrahydrofolate <=> 5,10-Methylenetetrahydrofolate. 5,10-Methylenetetrahydrofolate + Glycine + H2O <=> Tetrahydrofolate + L-Serine (R00945, EC 2.1.2.1). Catalysed by glycine hydroxymethyltransferase: FRZ54_00420.
2. 5,10-Methylenetetrahydrofolate <=> 5,10-Methenyltetrahydrofolate. 5,10-Methylenetetrahydrofolate + NADP+ <=> 5,10-Methenyltetrahydrofolate + NADPH (R01220, EC 1.5.1.5). Catalysed by methylenetetrahydrofolate dehydrogenase (NADP+) / methenyltetrahydrofolate cyclohydrolase: FRZ54_16900.
3. 5,10-Methenyltetrahydrofolate <=> 10-Formyltetrahydrofolate. 5,10-Methenyltetrahydrofolate + H2O <=> 10-Formyltetrahydrofolate + H+ (R01655, EC 3.5.4.9). Catalysed by methylenetetrahydrofolate dehydrogenase (NADP+) / methenyltetrahydrofolate cyclohydrolase: FRZ54_16900.
4. 10-Formyltetrahydrofolate <=> Tetrahydrofolate. Reaction R00943. No gene is listed for this step.

Reaction sequence 63:
1. Propanoyl-CoA <=> (S)-Methylmalonyl-CoA. ATP + Propanoyl-CoA + HCO3- <=> ADP + Orthophosphate + (S)-Methylmalonyl-CoA (R01859, EC 6.4.1.3). Catalysed by propionyl-CoA carboxylase beta subunit: FRZ54_22960.
2. (S)-Methylmalonyl-CoA <=> (R)-Methylmalonyl-CoA. (R)-Methylmalonyl-CoA <=> (S)-Methylmalonyl-CoA (R02765, EC 5.1.99.1). Catalysed by methylmalonyl-CoA/ethylmalonyl-CoA epimerase: mce (FRZ54_15025).
3. (R)-Methylmalonyl-CoA <=> Succinyl-CoA (R00833, EC 5.4.99.2). Catalysed by methylmalonyl-CoA mutase, N-terminal domain: FRZ54_09140; methylmalonyl-CoA mutase, C-terminal domain: FRZ54_02115.

Reaction sequence 64 (genes listed for only part of it):
1. D-Galactose <=> alpha-D-Galactose (R10619, EC 5.1.3.3). Catalysed by aldose 1-epimerase: FRZ54_16320, FRZ54_18075.
2. alpha-D-Galactose <=> alpha-D-Galactose 1-phosphate. ATP + alpha-D-Galactose <=> ADP + alpha-D-Galactose 1-phosphate (R01092, EC 2.7.1.6). Catalysed by galactokinase: FRZ54_13760.
3. alpha-D-Galactose 1-phosphate + UDP-glucose <=> UDP-alpha-D-galactose + D-Glucose 1-phosphate. Reaction R00955. No gene is listed for this step.
4. UDP-alpha-D-galactose <=> UDP-glucose. UDP-glucose <=> UDP-alpha-D-galactose (R00291, EC 5.1.3.2). Catalysed by UDP-glucose 4-epimerase: galE (FRZ54_09105), FRZ54_09535.

Reaction sequence 65 (genes listed for only part of it):
1. Hydroxyproline <=> cis-4-Hydroxy-D-proline (R03296, EC 5.1.1.8). Catalysed by 4-hydroxyproline epimerase: FRZ54_11710.
2. cis-4-Hydroxy-D-proline <=> 1-Pyrroline-4-hydroxy-2-carboxylate. Reaction R11428. No gene is listed for this step.
3. 1-Pyrroline-4-hydroxy-2-carboxylate <=> 2,5-Dioxopentanoate. 1-Pyrroline-4-hydroxy-2-carboxylate + H2O <=> 2,5-Dioxopentanoate + Ammonia (R02280, EC 3.5.4.22). Catalysed by 1-pyrroline-4-hydroxy-2-carboxylate deaminase: FRZ54_11700.
4. 2,5-Dioxopentanoate <=> 2-Oxoglutarate. 2,5-Dioxopentanoate + NADP+ + H2O <=> 2-Oxoglutarate + NADPH + H+ (R00264, EC 1.2.1.26). Catalysed by 2,5-dioxopentanoate dehydrogenase: FRZ54_11705.

Reaction sequence 66 (genes listed for only part of it):
1. GMP <=> Guanosine. GMP + H2O <=> Guanosine + Orthophosphate (R01227, EC 3.1.3.5). Catalysed by 5'-nucleotidase: FRZ54_17220; 5'/3'-nucleotidase: surE (FRZ54_09925).
2. Guanosine <=> Guanine. Guanosine + Orthophosphate <=> Guanine + alpha-D-Ribose 1-phosphate (R02147, EC 2.4.2.1). Catalysed by purine-nucleoside phosphorylase: FRZ54_23055.
3. Guanine <=> Xanthine. Guanine + H2O <=> Xanthine + Ammonia (R01676, EC 3.5.4.3). Catalysed by guanine deaminase: FRZ54_21690.
4. Xanthine <=> Urate. Reaction R02103 or R02107. No gene is listed for this step.

Reaction sequence 67 (genes listed for only part of it):
1. 3-Phospho-D-glycerate <=> 3-Phosphonooxypyruvate. 3-Phospho-D-glycerate + NAD+ <=> 3-Phosphonooxypyruvate + NADH + H+ (R01513, EC 1.1.1.95). Catalysed by D-3-phosphoglycerate dehydrogenase / 2-oxoglutarate reductase: FRZ54_00135, FRZ54_01695, FRZ54_17385.
2. 3-Phosphonooxypyruvate <=> O-Phospho-L-serine. O-Phospho-L-serine + 2-Oxoglutarate <=> 3-Phosphonooxypyruvate + L-Glutamate (R04173, EC 2.6.1.52). Catalysed by phosphoserine aminotransferase: serC (FRZ54_17380).
3. O-Phospho-L-serine <=> L-Serine. Reaction R00582. No gene is listed for this step.

Reaction sequence 68:
1. Nitrate <=> Nitrite. Nitrite + H2O + 2 Oxidized ferredoxin <=> Nitrate + 2 Reduced ferredoxin (R00791, EC 1.7.7.2). Catalysed by ferredoxin-nitrate reductase: FRZ54_13555.
2. Nitrite <=> Ammonia. Ammonia + 3 NAD+ + 2 H2O <=> Nitrite + 3 NADH + 3 H+ (R00787, EC 1.7.1.15). Catalysed by nitrite reductase (NADH) large subunit: nirB (FRZ54_13530); nitrite reductase (NADH) small subunit: nirD (FRZ54_13535).

Reaction sequence 69 (genes listed for only part of it):
1. Phosphatidate <=> CDP-diacylglycerol. Reaction R01799. No gene is listed for this step.
2. CDP-diacylglycerol <=> Phosphatidylserine. CDP-diacylglycerol + L-Serine <=> CMP + Phosphatidylserine (R01800, EC 2.7.8.8). Catalysed by CDP-diacylglycerol---serine O-phosphatidyltransferase: FRZ54_20465.
3. Phosphatidylserine <=> Phosphatidylethanolamine. Phosphatidylserine <=> Phosphatidylethanolamine + CO2 (R02055, EC 4.1.1.65). Catalysed by phosphatidylserine decarboxylase: FRZ54_03085.

Reaction sequence 70 (genes listed for only part of it):
1. L-Tryptophan <=> 7-Chloro-L-tryptophan. L-Tryptophan + FADH2 + Cl- + Oxygen + H+ <=> 7-Chloro-L-tryptophan + FAD + 2 H2O (R09570, EC 1.14.19.9). Catalysed by tryptophan 7-halogenase: FRZ54_05295.
2. 7-Chloro-L-tryptophan <=> Monodechloroaminopyrrolnitrin. Reaction R11105. No gene is listed for this step.
3. Monodechloroaminopyrrolnitrin <=> Aminopyrrolnitrin. Monodechloroaminopyrrolnitrin + FADH2 + Cl- + Oxygen + H+ <=> Aminopyrrolnitrin + FAD + 2 H2O (R11106, EC 1.14.19.-). Catalysed by tetracycline 7-halogenase / FADH2 O2-dependent halogenase: FRZ54_14670.
4. Aminopyrrolnitrin <=> Pyrrolnitrin. Reaction R11107. No gene is listed for this step.

Reaction sequence 71 (genes listed for only part of it):
1. Sedoheptulose 7-phosphate <=> D-glycero-alpha-D-manno-Heptose 7-phosphate (R09769, EC 5.3.1.28). Catalysed by D-sedoheptulose 7-phosphate isomerase: gmhA.
2. D-glycero-alpha-D-manno-Heptose 7-phosphate <=> D-glycero-alpha-D-manno-Heptose 1,7-bisphosphate. Reaction R09770. No gene is listed for this step.
3. D-glycero-alpha-D-manno-Heptose 1,7-bisphosphate <=> D-glycero-alpha-D-manno-Heptose 1-phosphate. D-glycero-alpha-D-manno-Heptose 1,7-bisphosphate + H2O <=> D-glycero-alpha-D-manno-Heptose 1-phosphate + Orthophosphate (R09771, EC 3.1.3.83). Catalysed by D-glycero-D-manno-heptose 1,7-bisphosphate phosphatase: FRZ54_13735.
4. D-glycero-alpha-D-manno-Heptose 1-phosphate <=> GDP-D-glycero-alpha-D-manno-heptose. Reaction R09772. No gene is listed for this step.

Reaction sequence 72 (genes listed for only part of it):
1. UDP-glucose <=> UDP-glucuronate. UDP-glucose + H2O + 2 NAD+ <=> UDP-glucuronate + 2 NADH + 2 H+ (R00286, EC 1.1.1.22). Catalysed by UDPglucose 6-dehydrogenase: FRZ54_09095.
2. UDP-glucuronate <=> UDP-D-xylose. UDP-glucuronate <=> UDP-D-xylose + CO2 (R01384, EC 4.1.1.35). Catalysed by UDP-glucuronate decarboxylase: FRZ54_05305.
3. UDP-D-xylose <=> UDP-L-arabinose. Reaction R01473. No gene is listed for this step.

Further reactions:
3-Oxohexanoyl-CoA <=> Butanoyl-CoA + Acetyl-CoA. Acetyl-CoA + Butanoyl-CoA <=> CoA + 3-Oxohexanoyl-CoA (R01177, EC 2.3.1.9). Catalysed by acetyl-CoA C-acetyltransferase: FRZ54_13445.
Crotonoyl-CoA <=> (S)-3-Hydroxybutanoyl-CoA. (S)-3-Hydroxybutanoyl-CoA <=> Crotonoyl-CoA + H2O (R03026, EC 4.2.1.150). Catalysed by short-chain-enoyl-CoA hydratase: FRZ54_02110.
Acetoacetyl-CoA <=> Acetyl-CoA. 2 Acetyl-CoA <=> CoA + Acetoacetyl-CoA (R00238, EC 2.3.1.9). Catalysed by acetyl-CoA C-acetyltransferase: FRZ54_13445.
Delta7-Avenasterol <=> 5-Dehydroavenasterol. Delta7-Avenasterol + 2 Ferrocytochrome b5 + Oxygen + 2 H+ <=> 5-Dehydroavenasterol + 2 Ferricytochrome b5 + 2 H2O (R07486, EC 1.14.19.20). Catalysed by Delta7-sterol 5-desaturase: FRZ54_16950.
Episterol <=> 5-Dehydroepisterol. Episterol + 2 Ferrocytochrome b5 + Oxygen + 2 H+ <=> 5-Dehydroepisterol + 2 Ferricytochrome b5 + 2 H2O (R07491, EC 1.14.19.20). Catalysed by Delta7-sterol 5-desaturase: FRZ54_16950.
3-Oxopropanoate <=> 3-Hydroxypropanoate. 3-Hydroxypropanoate + NADP+ <=> 3-Oxopropanoate + NADPH + H+ (R09289, EC 1.1.1.-). Catalysed by 3-hydroxy acid dehydrogenase / malonic semialdehyde reductase: FRZ54_21485.
Lathosterol <=> 7-Dehydrocholesterol. Lathosterol + 2 Ferrocytochrome b5 + Oxygen + 2 H+ <=> 7-Dehydrocholesterol + 2 Ferricytochrome b5 + 2 H2O (R07215, EC 1.14.19.20). Catalysed by Delta7-sterol 5-desaturase: FRZ54_16950.
Catechol <=> 2-Hydroxymuconate semialdehyde. Catechol + Oxygen <=> 2-Hydroxymuconate semialdehyde (R00816, EC 1.13.11.2). Catalysed by catechol 2,3-dioxygenase: FRZ54_21505.
4-Methylcatechol <=> 2-Hydroxy-5-methyl-cis,cis-muconic semialdehyde. 4-Methylcatechol + Oxygen <=> 2-Hydroxy-5-methyl-cis,cis-muconic semialdehyde (R05295, EC 1.13.11.2). Catalysed by catechol 2,3-dioxygenase: FRZ54_21505.
(2S)-Ethylmalonyl-CoA <=> (2R)-Ethylmalonyl-CoA (R09979, EC 5.1.99.1). Catalysed by methylmalonyl-CoA/ethylmalonyl-CoA epimerase: mce.
2-Oxoglutarate <=> L-Glutamate. L-Glutamate + NADP+ + H2O <=> 2-Oxoglutarate + Ammonia + NADPH + H+ (R00248, EC 1.4.1.13, 1.4.1.3). Catalysed by glutamate dehydrogenase (NAD(P)+): FRZ54_15855; glutamate synthase (NADPH) large chain: gltB (FRZ54_13740); glutamate synthase (NADPH) small chain: FRZ54_13745.
D-Erythrose 4-phosphate + Glycerone phosphate <=> Sedoheptulose 1,7-bisphosphate. Sedoheptulose 1,7-bisphosphate <=> Glycerone phosphate + D-Erythrose 4-phosphate (R01829, EC 4.1.2.13). Catalysed by fructose-bisphosphate aldolase, class II: fbaA; fructose-bisphosphate aldolase, class I: FRZ54_11190.
Uroporphyrinogen III <=> Precorrin 2. 2 S-Adenosyl-L-methionine + Uroporphyrinogen III <=> 2 S-Adenosyl-L-homocysteine + Precorrin 2 (R03194, EC 2.1.1.107). Catalysed by uroporphyrin-III C-methyltransferase: cobA (FRZ54_13525), cobA (FRZ54_18200).
trans-Anhydromevalonate 5-phosphate <=> Isopentenyl phosphate. trans-Anhydromevalonate 5-phosphate <=> Isopentenyl phosphate + CO2 (R12895, EC 4.1.1.126). Catalysed by flavin prenyltransferase: FRZ54_18645.
5-Oxopentanoate <=> Glutarate. 5-Oxopentanoate + NAD+ + H2O <=> Glutarate + NADH + H+ (R02401, EC 1.2.1.20). Catalysed by succinate-semialdehyde dehydrogenase / glutarate-semialdehyde dehydrogenase: FRZ54_18270.
Glutaryl-CoA <=> Crotonoyl-CoA. Glutaryl-CoA + Electron-transferring flavoprotein <=> Crotonoyl-CoA + Reduced electron-transferring flavoprotein + CO2 (R02488, EC 1.3.8.6). Catalysed by glutaryl-CoA dehydrogenase: FRZ54_17005.
L-2-Aminoadipate 6-semialdehyde <=> L-2-Aminoadipate (R13037). Catalysed by L-aminoadipate-semialdehyde dehydrogenase: FRZ54_05575.
D-Glycerate <=> 2-Phospho-D-glycerate. D-Glycerate + ATP <=> 2-Phospho-D-glycerate + ADP (R08572, EC 2.7.1.165). Catalysed by glycerate 2-kinase: FRZ54_03250.
2-Phosphoglycolate <=> Glycolate. 2-Phosphoglycolate + H2O <=> Glycolate + Orthophosphate (R01334, EC 3.1.3.18). Catalysed by phosphoglycolate phosphatase: FRZ54_12845, FRZ54_12985, FRZ54_14055.
Uridine <=> alpha-D-Ribose 1-phosphate. Uridine + Orthophosphate <=> Uracil + alpha-D-Ribose 1-phosphate (R01876, EC 2.4.2.3). Catalysed by uridine phosphorylase: FRZ54_11440.
4-Amino-5-hydroxymethyl-2-methylpyrimidine diphosphate + 2-(2-Carboxy-4-methylthiazol-5-yl)ethyl phosphate <=> Thiamin monophosphate. 4-Amino-5-hydroxymethyl-2-methylpyrimidine diphosphate + 2-(2-Carboxy-4-methylthiazol-5-yl)ethyl phosphate <=> Thiamin monophosphate + Diphosphate + CO2 (R10712, EC 2.5.1.3). Catalysed by thiamine-phosphate pyrophosphorylase: FRZ54_04215.
Thiamin monophosphate <=> Thiamin diphosphate. ATP + Thiamin monophosphate <=> ADP + Thiamin diphosphate (R00617, EC 2.7.4.16). Catalysed by thiamine-monophosphate kinase: thiL (FRZ54_03550).
Demethylmenaquinol <=> Menaquinol. Demethylmenaquinol + S-Adenosyl-L-methionine <=> Menaquinol + S-Adenosyl-L-homocysteine (R09736, EC 2.1.1.163). Catalysed by demethylmenaquinone methyltransferase / 2-methoxy-6-polyprenyl-1,4-benzoquinol methylase: ubiE (FRZ54_21495).
4-Hydroxybenzoate + all-trans-Polyprenyl diphosphate <=> 4-Hydroxy-3-polyprenylbenzoate. all-trans-Polyprenyl diphosphate + 4-Hydroxybenzoate <=> 4-Hydroxy-3-polyprenylbenzoate + Diphosphate (R05000, EC 2.5.1.39). Catalysed by 4-hydroxybenzoate polyprenyltransferase: FRZ54_21515.
4-Hydroxy-3-polyprenylbenzoate <=> 2-Polyprenylphenol. 2-Polyprenylphenol + CO2 <=> 4-Hydroxy-3-polyprenylbenzoate (R04985, EC 4.1.1.98). Catalysed by 4-hydroxy-3-polyprenylbenzoate decarboxylase: FRZ54_11200; flavin prenyltransferase: FRZ54_18645.
2-Methoxy-6-all-trans-polyprenyl-1,4-benzoquinol <=> 5-Methoxy-2-methyl-3-(all-trans-polyprenyl)benzene-1,4-diol. S-Adenosyl-L-methionine + 2-Methoxy-6-all-trans-polyprenyl-1,4-benzoquinol <=> S-Adenosyl-L-homocysteine + 5-Methoxy-2-methyl-3-(all-trans-polyprenyl)benzene-1,4-diol (R09737, EC 2.1.1.201). Catalysed by demethylmenaquinone methyltransferase / 2-methoxy-6-polyprenyl-1,4-benzoquinol methylase: ubiE.
beta-D-Glucuronoside <=> D-Glucuronate. H2O + beta-D-Glucuronoside <=> D-Glucuronate + Alcohol (R01478, EC 3.2.1.31). Catalysed by beta-glucuronidase: FRZ54_04270.
D-Xylulose <=> D-Xylulose 5-phosphate. ATP + D-Xylulose <=> ADP + D-Xylulose 5-phosphate (R01639, EC 2.7.1.17). Catalysed by xylulokinase: FRZ54_20755.
Cob(II)yrinate a,c diamide <=> Adenosyl cobyrinate a,c diamide. 2 ATP + 2 Cob(II)yrinate a,c diamide + [Reduced NADPH---hemoprotein reductase] <=> 2 Triphosphate + 2 Adenosyl cobyrinate a,c diamide + [Oxidized NADPH---hemoprotein reductase] (R12184, EC 2.5.1.17). Catalysed by cob(I)alamin adenosyltransferase: FRZ54_20385.
(GlcA)2 (GlcNAc)2 (S)2 <=> (GlcA)2 (GlcNAc)1 (S)2. G13038 + H2O <=> G13039 + N-Acetyl-D-glucosamine (R07816, EC 3.2.1.50). Catalysed by alpha-N-acetylglucosaminidase: FRZ54_12295.
(GlcA)2 (GlcNAc)1 (S)1 <=> (GlcA)1 (GlcNAc)1 (S)1. G13040 + H2O <=> G09660 + D-Glucuronate (R07818, EC 3.2.1.31). Catalysed by beta-glucuronidase: FRZ54_04270.
Tetracycline <=> Chlortetracycline. Tetracycline + FADH2 + Cl- + Oxygen + H+ <=> Chlortetracycline + FAD + 2 H2O (R11478, EC 1.14.19.49). Catalysed by tetracycline 7-halogenase / FADH2 O2-dependent halogenase: FRZ54_14670.
Phenylacetic acid <=> Phenylacetyl-CoA. ATP + Phenylacetic acid + CoA <=> AMP + Diphosphate + Phenylacetyl-CoA (R02539, EC 6.2.1.30). Catalysed by phenylacetate-CoA ligase: FRZ54_06310.
(3S)-3-Hydroxyadipyl-CoA <=> 3-Oxoadipyl-CoA. (3S)-3-Hydroxyadipyl-CoA + NAD+ <=> 3-Oxoadipyl-CoA + NADH + H+ (R06941, EC 1.1.1.157). Catalysed by 3-hydroxybutyryl-CoA dehydrogenase: FRZ54_18950.
Coproporphyrin III <=> Fe-coproporphyrin III. Fe-coproporphyrin III + 2 H+ <=> Coproporphyrin III + Fe2+ (R11329, EC 4.99.1.9). Catalysed by protoporphyrin/coproporphyrin ferrochelatase: FRZ54_09060.
L-Leucine <=> 4-Methyl-2-oxopentanoate. L-Leucine + 2-Oxoglutarate <=> 4-Methyl-2-oxopentanoate + L-Glutamate (R01090, EC 2.6.1.42). Catalysed by branched-chain amino acid aminotransferase: FRZ54_00155, FRZ54_21205.
4-Methyl-2-oxopentanoate + Thiamin diphosphate <=> 3-Methyl-1-hydroxybutyl-ThPP + CO2 (R07601, EC 1.2.4.4). Catalysed by 2-oxoisovalerate dehydrogenase E1 component: FRZ54_01765.
3-Methyl-1-hydroxybutyl-ThPP + Enzyme N6-(lipoyl)lysine <=> [Dihydrolipoyllysine-residue (2-methylpropanoyl)transferase] S-(3-methylbutanoyl)dihydrolipoyllysine + Thiamin diphosphate (R07602, EC 1.2.4.4). Catalysed by 2-oxoisovalerate dehydrogenase E1 component: FRZ54_01765.
3-Methylcrotonyl-CoA <=> 3-Methylglutaconyl-CoA. ATP + 3-Methylcrotonyl-CoA + HCO3- <=> ADP + Orthophosphate + 3-Methylglutaconyl-CoA (R04138, EC 6.4.1.4). Catalysed by 3-methylcrotonyl-CoA carboxylase beta subunit: FRZ54_19635.
(S)-3-Hydroxy-3-methylglutaryl-CoA <=> Acetoacetate. (S)-3-Hydroxy-3-methylglutaryl-CoA <=> Acetyl-CoA + Acetoacetate (R01360, EC 4.1.3.4). Catalysed by hydroxymethylglutaryl-CoA lyase: FRZ54_20630.
L-Galactose <=> L-Galactono-1,4-lactone. L-Galactose + NAD+ <=> L-Galactono-1,4-lactone + NADH + H+ (R07675, EC 1.1.1.122). Catalysed by D-threo-aldose 1-dehydrogenase: FRZ54_02850.
Oxaloacetate <=> L-Aspartate. L-Aspartate + 2-Oxoglutarate <=> Oxaloacetate + L-Glutamate (R00355, EC 2.6.1.1). Catalysed by aspartate aminotransferase: FRZ54_01075, FRZ54_14495, FRZ54_19070.
Coenzyme M 7-mercaptoheptanoylthreonine-phosphate heterodisulfide <=> Coenzyme B + Coenzyme M. Coenzyme M 7-mercaptoheptanoylthreonine-phosphate heterodisulfide + Dihydromethanophenazine <=> Coenzyme B + Coenzyme M + Methanophenazine (R04540, EC 1.8.98.1). Catalysed by heterodisulfide reductase subunit D: FRZ54_22435.
Anthraniloyl-CoA <=> 2-Methylquinolin-4-ol. Anthraniloyl-CoA + 2 Malonyl-CoA <=> 2-Methylquinolin-4-ol + 3 CO2 + 3 CoA (R12049, EC 2.3.1.-). Catalysed by acyl carrier protein: FRZ54_06370.
Indoleglycerol phosphate <=> Indole. Indoleglycerol phosphate <=> Indole + D-Glyceraldehyde 3-phosphate (R02340, EC 4.2.1.20). Catalysed by tryptophan synthase alpha chain: FRZ54_15055; tryptophan synthase beta chain: trpB.
Nitrous oxide <=> Nitrogen. Nitrogen + 2 Ferricytochrome c + H2O <=> Nitrous oxide + 2 Ferrocytochrome c + 2 H+ (R02804, EC 1.7.2.4). Catalysed by nitrous-oxide reductase: nosZ (FRZ54_07160).
Acetate <=> Acetyl-CoA. ATP + Acetate + CoA <=> AMP + Diphosphate + Acetyl-CoA (R00235, EC 6.2.1.1). Catalysed by acetyl-CoA synthetase: acs (FRZ54_09945).
L-Gulonate <=> L-Gulono-1,4-lactone. L-Gulono-1,4-lactone + H2O <=> L-Gulonate (R02933, EC 3.1.1.17). Catalysed by gluconolactonase: FRZ54_14690, FRZ54_16220, FRZ54_17935, FRZ54_22505.
5,10-Methylenetetrahydrofolate <=> 5-Methyltetrahydrofolate. 5-Methyltetrahydrofolate + NAD+ <=> 5,10-Methylenetetrahydrofolate + NADH + H+ (R07168, EC 1.5.1.54). Catalysed by methylenetetrahydrofolate reductase (NADH): metF (FRZ54_01635).
2-Oxo-3-hydroxy-4-phosphobutanoate <=> O-Phospho-4-hydroxy-L-threonine. O-Phospho-4-hydroxy-L-threonine + 2-Oxoglutarate <=> 2-Oxo-3-hydroxy-4-phosphobutanoate + L-Glutamate (R05085, EC 2.6.1.52). Catalysed by phosphoserine aminotransferase: serC.
3-Amino-2-oxopropyl phosphate <=> Pyridoxine phosphate. 3-Amino-2-oxopropyl phosphate + 1-Deoxy-D-xylulose 5-phosphate <=> Pyridoxine phosphate + Orthophosphate + 2 H2O (R05838, EC 2.6.99.2). Catalysed by pyridoxine 5-phosphate synthase: FRZ54_08745.
Pyridoxine phosphate <=> Pyridoxal phosphate. Pyridoxine phosphate + Oxygen <=> Hydrogen peroxide + Pyridoxal phosphate (R00278, EC 1.4.3.5). Catalysed by pyridoxamine 5'-phosphate oxidase: pdxH (FRZ54_15505).
IMP <=> Inosine. IMP + H2O <=> Inosine + Orthophosphate (R01126, EC 3.1.3.5). Catalysed by 5'-nucleotidase: FRZ54_17220; 5'/3'-nucleotidase: surE.
AMP <=> Adenosine. AMP + H2O <=> Adenosine + Orthophosphate (R00183, EC 3.1.3.5). Catalysed by 5'-nucleotidase: FRZ54_17220; 5'/3'-nucleotidase: surE.
Inosine <=> Hypoxanthine. Inosine + Orthophosphate <=> Hypoxanthine + alpha-D-Ribose 1-phosphate (R01863, EC 2.4.2.1). Catalysed by purine-nucleoside phosphorylase: FRZ54_23055.
Thiamin monophosphate <=> Thiamine. Thiamin monophosphate + H2O <=> Thiamine + Orthophosphate (R02135, EC 3.1.3.100). Catalysed by ribosome biogenesis GTPase / thiamine phosphate phosphatase: rsgA (FRZ54_04070).
L-Threonine <=> 2-Oxobutanoate. L-Threonine <=> 2-Oxobutanoate + Ammonia (R00996, EC 4.3.1.19). Catalysed by threonine dehydratase: ilvA (FRZ54_10775).
(Gal)1 (GlcNAc)2 (S)1 <=> (Gal)1 (GlcNAc)1 (S)1. G13074 + H2O <=> G01391 + N-Acetyl-D-glucosamine (R07809, EC 3.2.1.52). Catalysed by hexosaminidase: FRZ54_10090, FRZ54_16460, FRZ54_18135, FRZ54_19610.
(Gal)1 (GlcNAc)2 (S)2 <=> (Gal)1 (GlcNAc)1 (S)1. G13073 + H2O <=> G01391 + N-Acetyl-D-glucosamine 6-sulfate (R07810, EC 3.2.1.52). Catalysed by hexosaminidase: FRZ54_10090, FRZ54_16460, FRZ54_18135, FRZ54_19610.
L-Cystathionine <=> L-Cysteine. L-Cystathionine + H2O <=> L-Cysteine + Ammonia + 2-Oxobutanoate (R01001, EC 4.4.1.1). Catalysed by cystathionine gamma-lyase: FRZ54_16430.
7,8-Dihydroneopterin 3'-triphosphate <=> 6-Pyruvoyltetrahydropterin. 7,8-Dihydroneopterin 3'-triphosphate <=> 6-Pyruvoyltetrahydropterin + Triphosphate (R04286, EC 4.2.3.12). Catalysed by 6-pyruvoyltetrahydropterin/6-carboxytetrahydropterin synthase: FRZ54_01405, FRZ54_06755, FRZ54_07085.
Ammonia <=> L-Glutamine. ATP + L-Glutamate + Ammonia <=> ADP + Orthophosphate + L-Glutamine (R00253, EC 6.3.1.2). Catalysed by glutamine synthetase: FRZ54_16050, FRZ54_18030, FRZ54_18045.
O-Phospho-L-homoserine <=> L-Threonine. O-Phospho-L-homoserine + H2O <=> L-Threonine + Orthophosphate (R01466, EC 4.2.3.1). Catalysed by threonine synthase: thrC (FRZ54_04085).
Dihydroceramide <=> N-Acylsphingosine. Dihydroceramide + 2 Ferrocytochrome b5 + Oxygen + 2 H+ <=> N-Acylsphingosine + 2 Ferricytochrome b5 + 2 H2O (R06519, EC 1.14.19.17). Catalysed by sphingolipid 4-desaturase/C4-monooxygenase: FRZ54_11735.
L-Ribulose 5-phosphate <=> D-Xylulose 5-phosphate (R05850, EC 5.1.3.4). Catalysed by L-ribulose-5-phosphate 4-epimerase: FRZ54_19225.
L-Serine <=> Pyruvate. L-Serine <=> Pyruvate + Ammonia (R00220, EC 4.3.1.17, 4.3.1.19). Catalysed by L-serine dehydratase: FRZ54_00230; threonine dehydratase: ilvA.
8-Amino-7-(carboxyamino)nonanoate <=> Dethiobiotin. 8-Amino-7-(carboxyamino)nonanoate + ATP <=> Dethiobiotin + ADP + Orthophosphate (R12934, EC 6.3.3.3). Catalysed by dethiobiotin synthetase: bioD.
L-Glutamate + L-Cysteine <=> gamma-L-Glutamyl-L-cysteine. ATP + L-Glutamate + L-Cysteine <=> ADP + Orthophosphate + gamma-L-Glutamyl-L-cysteine (R00894, EC 6.3.2.2). Catalysed by glutamate---cysteine ligase / carboxylate-amine ligase: FRZ54_00665.
L-Histidine <=> Hercynine. L-Histidine + 3 S-Adenosyl-L-methionine + H+ <=> Hercynine + 3 S-Adenosyl-L-homocysteine (R01169, EC 2.1.1.44). Catalysed by L-histidine Nalpha-methyltransferase: egtD (FRZ54_04635).
Decaprenol phosphate + UDP-N-acetyl-D-glucosamine <=> GlcNAc-pyrophosphoryldecaprenol. UDP-N-acetyl-D-glucosamine + Decaprenol phosphate <=> UMP + GlcNAc-pyrophosphoryldecaprenol (R12075, EC 2.7.8.35). Catalysed by UDP-GlcNAc:undecaprenyl-phosphate/decaprenyl-phosphate GlcNAc-1-phosphate transferase: FRZ54_05300, FRZ54_08095, FRZ54_10930.
1D-myo-Inositol 3-phosphate <=> myo-Inositol. 1D-myo-Inositol 3-phosphate + H2O <=> myo-Inositol + Orthophosphate (R01187, EC 3.1.3.25). Catalysed by myo-inositol-1(or 4)-monophosphatase: FRZ54_18625.
L-Arginine <=> Agmatine. L-Arginine <=> Agmatine + CO2 (R00566, EC 4.1.1.19). Catalysed by arginine decarboxylase: FRZ54_18975.
N-Acetylputrescine <=> N4-Acetylaminobutanal. N-Acetylputrescine + H2O + Oxygen <=> N4-Acetylaminobutanal + Ammonia + Hydrogen peroxide (R04025, EC 1.4.3.4). Catalysed by monoamine oxidase: FRZ54_14725.
(S)-Malate <=> Pyruvate + CO2. (S)-Malate + NADP+ <=> Pyruvate + CO2 + NADPH + H+ (R00216, EC 1.1.1.40). Catalysed by malate dehydrogenase (oxaloacetate-decarboxylating)(NADP+): FRZ54_00345.

Name of this pathway: Metabolic pathways - Mucilaginibacter ginsenosidivorans
KEGG pathway mgin01100
